One subsystem of iBWG_1329 (pascalaldo/bigg_models_data), a genome-scale metabolic model of an organism or community that the file does not name: 9 reactions and 10 genes.

- Glycolaldehyde + H2O + Nicotinamide adenine dinucleotide => Nicotinamide adenine dinucleotide - reduced + 2 H+ + Glycolate in the cytosol. Glycolaldehyde dehydrogenase (EC 1.2.1.21), encoded by BWG_1242.
- 5-Formyltetrahydrofolate + H+ => 5,10-Methenyltetrahydrofolate + H2O in the cytosol. Aminomethyltransferase (EC 2.1.2.10), encoded by BWG_2636.
- 5,10-Methenyltetrahydrofolate + H2O <=> 10-Formyltetrahydrofolate + H+ in the cytosol. methenyltetrahydrofolate cyclohydrolase (EC 1.5.1.15, 3.5.4.9), encoded by BWG_0404.
- 10-Formyltetrahydrofolate + H2O => 5,6,7,8-Tetrahydrofolate + H+ + Formate in the cytosol. formyltetrahydrofolate deformylase (EC 3.5.1.10), encoded by BWG_1058.
- 5,6,7,8-Tetrahydrofolate + ATP + Formate => 10-Formyltetrahydrofolate + Phosphate + ADP in the cytosol. formate-tetrahydrofolate ligase (EC 6.3.4.3), no gene assigned.
- 5,6,7,8-Tetrahydrofolate + Glycine + Nicotinamide adenine dinucleotide => 5,10-Methylenetetrahydrofolate + CO2 + Nicotinamide adenine dinucleotide - reduced + Ammonium in the cytosol. Glycine Cleavage System (EC 1.4.4.2, 1.8.1.4, 2.1.2.10), encoded by BWG_2629 and BWG_2628 and BWG_2630 and BWG_0109.
- 5,10-Methylenetetrahydrofolate + Nicotinamide adenine dinucleotide phosphate <=> Nicotinamide adenine dinucleotide phosphate - reduced + 5,10-Methenyltetrahydrofolate in the cytosol. methylenetetrahydrofolate dehydrogenase (NADP) (EC 1.5.1.5), encoded by BWG_0404.
- 5,10-Methenyltetrahydrofolate + H2O => 5-Formyltetrahydrofolate + H+ in the cytosol. Tetrahydrofolate aminomethyltransferase (EC 2.1.2.10), encoded by BWG_2315.
- 5,10-Methylenetetrahydrofolate + Nicotinamide adenine dinucleotide - reduced + 2 H+ => Nicotinamide adenine dinucleotide + 5-Methyltetrahydrofolate in the cytosol. 5,10-methylenetetrahydrofolate reductase (NADH) (EC 1.5.1.20), encoded by BWG_3610.

Subsystem: Folate Metabolism